Rectum.out.p_ctg.gfa.seq.fa.len.circular.fa.058 (ParkinsonLab/ChickenGIT_modeling), a genome-scale metabolic model of an organism or community that the file does not name: subsystems with one or two reactions (part 1 of 2)

(aminomethyl)phosphonate degradation
- H2O + PPi -> 2 Phosphate + H+ in the cytosol. diphosphate phosphohydrolase (EC 3.6.1.1), encoded by Rectum_out_p_ctg_gfa_seq_fa_len_circular_1373507_1372614.
- H2O + Triphosphate -> PPi + Phosphate + H+ in the cytosol. Triphosphate phosphohydrolase (EC 3.6.1.1), encoded by Rectum_out_p_ctg_gfa_seq_fa_len_circular_1373507_1372614.

glyphosate degradation III
- H2O + PPi -> 2 Phosphate + H+ in the cytosol. diphosphate phosphohydrolase (EC 3.6.1.1), encoded by Rectum_out_p_ctg_gfa_seq_fa_len_circular_1373507_1372614.
- H2O + Triphosphate -> PPi + Phosphate + H+ in the cytosol. Triphosphate phosphohydrolase (EC 3.6.1.1), encoded by Rectum_out_p_ctg_gfa_seq_fa_len_circular_1373507_1372614.

PWY2B4Q-9
- H2O + ATP -> Phosphate + H+ + ADP in the cytosol. ATP phosphohydrolase (protein-secreting) (EC 7.6.2.2, 3.6.3.44), encoded by Rectum_out_p_ctg_gfa_seq_fa_len_circular_609114_610868.

arsenate detoxification III (mycothiol)
- H2O + ATP -> Phosphate + H+ + ADP in the cytosol. ATP phosphohydrolase (protein-secreting) (EC 7.6.2.2, 3.6.3.44), encoded by Rectum_out_p_ctg_gfa_seq_fa_len_circular_609114_610868.
- H2O [cytosol] + ATP [cytosol] + fe3 [extracellular space] -> Phosphate [cytosol] + H+ [cytosol] + ADP [cytosol] + fe3 [cytosol]. ATP phosphohydrolase (ferric-ion-transporting) (EC 3.6.3.30, 7.2.2.e), encoded by Rectum_out_p_ctg_gfa_seq_fa_len_circular_609114_610868 or Rectum_out_p_ctg_gfa_seq_fa_len_circular_659546_660991 or Rectum_out_p_ctg_gfa_seq_fa_len_circular_705339_707543.

pyrimidine deoxyribonucleotides de novo biosynthesis III
- H2O + ATP -> Phosphate + H+ + ADP in the cytosol. ATP phosphohydrolase (protein-secreting) (EC 7.6.2.2, 3.6.3.44), encoded by Rectum_out_p_ctg_gfa_seq_fa_len_circular_609114_610868.

oleandomycin activation/inactivation
- H2O + ATP -> Phosphate + H+ + ADP in the cytosol. ATP phosphohydrolase (protein-secreting) (EC 7.6.2.2, 3.6.3.44), encoded by Rectum_out_p_ctg_gfa_seq_fa_len_circular_609114_610868.
- H2O [cytosol] + ATP [cytosol] + Puromycin [cytosol] -> Phosphate [cytosol] + H+ [cytosol] + ADP [cytosol] + Puromycin [extracellular space]. xenobiotic-transporting ATPase (EC 7.6.2.2, 3.6.3.44), encoded by Rectum_out_p_ctg_gfa_seq_fa_len_circular_609114_610868.

poly(ribitol phosphate) wall teichoic acid biosynthesis I (B. subtilis)
- H2O + ATP -> Phosphate + H+ + ADP in the cytosol. ATP phosphohydrolase (protein-secreting) (EC 7.6.2.2, 3.6.3.44), encoded by Rectum_out_p_ctg_gfa_seq_fa_len_circular_609114_610868.

poly(ribitol phosphate) wall teichoic acid biosynthesis II (S. aureus)
- H2O + ATP -> Phosphate + H+ + ADP in the cytosol. ATP phosphohydrolase (protein-secreting) (EC 7.6.2.2, 3.6.3.44), encoded by Rectum_out_p_ctg_gfa_seq_fa_len_circular_609114_610868.

poly(3-O-beta-D-glucopyranosyl-N-acetylgalactosamine 1-phosphate) wall teichoic acid biosynthesis
- H2O + ATP -> Phosphate + H+ + ADP in the cytosol. ATP phosphohydrolase (protein-secreting) (EC 7.6.2.2, 3.6.3.44), encoded by Rectum_out_p_ctg_gfa_seq_fa_len_circular_609114_610868.

ATP biosynthesis
- H2O + ATP -> Phosphate + H+ + ADP in the cytosol. ATP phosphohydrolase (protein-secreting) (EC 7.6.2.2, 3.6.3.44), encoded by Rectum_out_p_ctg_gfa_seq_fa_len_circular_609114_610868.

arsenate detoxification II
- H2O + ATP -> Phosphate + H+ + ADP in the cytosol. ATP phosphohydrolase (protein-secreting) (EC 7.6.2.2, 3.6.3.44), encoded by Rectum_out_p_ctg_gfa_seq_fa_len_circular_609114_610868.
- H2O [cytosol] + ATP [cytosol] + fe3 [extracellular space] -> Phosphate [cytosol] + H+ [cytosol] + ADP [cytosol] + fe3 [cytosol]. ATP phosphohydrolase (ferric-ion-transporting) (EC 3.6.3.30, 7.2.2.e), encoded by Rectum_out_p_ctg_gfa_seq_fa_len_circular_609114_610868 or Rectum_out_p_ctg_gfa_seq_fa_len_circular_659546_660991 or Rectum_out_p_ctg_gfa_seq_fa_len_circular_705339_707543.

molybdenum cofactor biosynthesis
- H2O + ATP -> Phosphate + H+ + ADP in the cytosol. ATP phosphohydrolase (protein-secreting) (EC 7.6.2.2, 3.6.3.44), encoded by Rectum_out_p_ctg_gfa_seq_fa_len_circular_609114_610868.
- H2O [cytosol] + ATP [cytosol] + Mn2+ [extracellular space] -> Phosphate [cytosol] + H+ [cytosol] + ADP [cytosol] + Mn2+ [cytosol]. ABC-type manganese permease complex (EC 3.6.3.35, 3.A.1.15.-, 7.2.2.c), encoded by Rectum_out_p_ctg_gfa_seq_fa_len_circular_1474454_1471971 or Rectum_out_p_ctg_gfa_seq_fa_len_circular_553088_555691.

roxarsone degradation I
- H2O + ATP -> Phosphate + H+ + ADP in the cytosol. ATP phosphohydrolase (protein-secreting) (EC 7.6.2.2, 3.6.3.44), encoded by Rectum_out_p_ctg_gfa_seq_fa_len_circular_609114_610868.
- H2O [cytosol] + ATP [cytosol] + fe3 [extracellular space] -> Phosphate [cytosol] + H+ [cytosol] + ADP [cytosol] + fe3 [cytosol]. ATP phosphohydrolase (ferric-ion-transporting) (EC 3.6.3.30, 7.2.2.e), encoded by Rectum_out_p_ctg_gfa_seq_fa_len_circular_609114_610868 or Rectum_out_p_ctg_gfa_seq_fa_len_circular_659546_660991 or Rectum_out_p_ctg_gfa_seq_fa_len_circular_705339_707543.

PWY-8421
- H2O + ATP -> Phosphate + H+ + ADP in the cytosol. ATP phosphohydrolase (protein-secreting) (EC 7.6.2.2, 3.6.3.44), encoded by Rectum_out_p_ctg_gfa_seq_fa_len_circular_609114_610868.

PWY-8422
- H2O + ATP -> Phosphate + H+ + ADP in the cytosol. ATP phosphohydrolase (protein-secreting) (EC 7.6.2.2, 3.6.3.44), encoded by Rectum_out_p_ctg_gfa_seq_fa_len_circular_609114_610868.

PWY-8423
- H2O + ATP -> Phosphate + H+ + ADP in the cytosol. ATP phosphohydrolase (protein-secreting) (EC 7.6.2.2, 3.6.3.44), encoded by Rectum_out_p_ctg_gfa_seq_fa_len_circular_609114_610868.

poly(glycerol phosphate) wall teichoic acid biosynthesis
- H2O + ATP -> Phosphate + H+ + ADP in the cytosol. ATP phosphohydrolase (protein-secreting) (EC 7.6.2.2, 3.6.3.44), encoded by Rectum_out_p_ctg_gfa_seq_fa_len_circular_609114_610868.

PI-ABC-TRANS
- H2O + ATP -> Phosphate + H+ + ADP in the cytosol. ATP phosphohydrolase (protein-secreting) (EC 7.6.2.2, 3.6.3.44), encoded by Rectum_out_p_ctg_gfa_seq_fa_len_circular_609114_610868.
- H2O [cytosol] + ATP [cytosol] + Phosphate [extracellular space] -> 2 Phosphate [cytosol] + H+ [cytosol] + ADP [cytosol]. phosphate-transporting ATPase (EC 3.6.3.27, 3.A.1.7.-, 7.3.2.1), encoded by Rectum_out_p_ctg_gfa_seq_fa_len_circular_1185451_1184453.

EXC-STARCH-N27
- H2O + ATP -> Phosphate + H+ + ADP in the cytosol. ATP phosphohydrolase (protein-secreting) (EC 7.6.2.2, 3.6.3.44), encoded by Rectum_out_p_ctg_gfa_seq_fa_len_circular_609114_610868.

NA-F0F1ATPSYN
- H2O + ATP -> Phosphate + H+ + ADP in the cytosol. ATP phosphohydrolase (protein-secreting) (EC 7.6.2.2, 3.6.3.44), encoded by Rectum_out_p_ctg_gfa_seq_fa_len_circular_609114_610868.

L-methionine degradation I (to L-homocysteine)
- H2O + ATP + L-Methionine -> PPi + Phosphate + H+ + S-Adenosyl-L-methionine in the cytosol. ATP:L-methionine S-adenosyltransferase (EC 2.5.1.6, 2.4.2.13), encoded by Rectum_out_p_ctg_gfa_seq_fa_len_circular_939407_938283.
- H2O + ATP + Selenomethionine -> PPi + Phosphate + H+ + Se-Adenosylselenomethionine in the cytosol. ATP:L-selenomethione S-adenosyltransferase (EC 2.5.1.6, 2.4.2.13), encoded by Rectum_out_p_ctg_gfa_seq_fa_len_circular_939407_938283.

S-adenosyl-L-methionine cycle II
- H2O + ATP + L-Methionine -> PPi + Phosphate + H+ + S-Adenosyl-L-methionine in the cytosol. ATP:L-methionine S-adenosyltransferase (EC 2.5.1.6, 2.4.2.13), encoded by Rectum_out_p_ctg_gfa_seq_fa_len_circular_939407_938283.
- H2O + ATP + Selenomethionine -> PPi + Phosphate + H+ + Se-Adenosylselenomethionine in the cytosol. ATP:L-selenomethione S-adenosyltransferase (EC 2.5.1.6, 2.4.2.13), encoded by Rectum_out_p_ctg_gfa_seq_fa_len_circular_939407_938283.

S-adenosyl-L-methionine salvage I
- H2O + ATP + L-Methionine -> PPi + Phosphate + H+ + S-Adenosyl-L-methionine in the cytosol. ATP:L-methionine S-adenosyltransferase (EC 2.5.1.6, 2.4.2.13), encoded by Rectum_out_p_ctg_gfa_seq_fa_len_circular_939407_938283.
- H2O + ATP + Selenomethionine -> PPi + Phosphate + H+ + Se-Adenosylselenomethionine in the cytosol. ATP:L-selenomethione S-adenosyltransferase (EC 2.5.1.6, 2.4.2.13), encoded by Rectum_out_p_ctg_gfa_seq_fa_len_circular_939407_938283.

S-adenosyl-L-methionine biosynthesis
- H2O + ATP + L-Methionine -> PPi + Phosphate + H+ + S-Adenosyl-L-methionine in the cytosol. ATP:L-methionine S-adenosyltransferase (EC 2.5.1.6, 2.4.2.13), encoded by Rectum_out_p_ctg_gfa_seq_fa_len_circular_939407_938283.
- H2O + ATP + Selenomethionine -> PPi + Phosphate + H+ + Se-Adenosylselenomethionine in the cytosol. ATP:L-selenomethione S-adenosyltransferase (EC 2.5.1.6, 2.4.2.13), encoded by Rectum_out_p_ctg_gfa_seq_fa_len_circular_939407_938283.

PWY-6151-GS
- H2O + ATP + L-Methionine -> PPi + Phosphate + H+ + S-Adenosyl-L-methionine in the cytosol. ATP:L-methionine S-adenosyltransferase (EC 2.5.1.6, 2.4.2.13), encoded by Rectum_out_p_ctg_gfa_seq_fa_len_circular_939407_938283.
- H2O + ATP + Selenomethionine -> PPi + Phosphate + H+ + Se-Adenosylselenomethionine in the cytosol. ATP:L-selenomethione S-adenosyltransferase (EC 2.5.1.6, 2.4.2.13), encoded by Rectum_out_p_ctg_gfa_seq_fa_len_circular_939407_938283.

L-lactaldehyde degradation (aerobic)
- H2O + NAD + 2-Oxopropanal -> 2 H+ + Pyruvate + NADH in the cytosol. Pyruvaldehyde:NAD+ oxidoreductase (EC 1.2.1.22), encoded by Rectum_out_p_ctg_gfa_seq_fa_len_circular_595368_596795.
- H2O + NAD + L-Lactaldehyde -> 2 H+ + NADH + L-Lactate in the cytosol. (S)-lactaldehyde:NAD+ oxidoreductase (EC 1.2.1.21), encoded by Rectum_out_p_ctg_gfa_seq_fa_len_circular_595368_596795.

lactate biosynthesis (archaea)
- H2O + NAD + 2-Oxopropanal -> 2 H+ + Pyruvate + NADH in the cytosol. Pyruvaldehyde:NAD+ oxidoreductase (EC 1.2.1.22), encoded by Rectum_out_p_ctg_gfa_seq_fa_len_circular_595368_596795.
- H2O + NAD + L-Lactaldehyde -> 2 H+ + NADH + L-Lactate in the cytosol. (S)-lactaldehyde:NAD+ oxidoreductase (EC 1.2.1.21), encoded by Rectum_out_p_ctg_gfa_seq_fa_len_circular_595368_596795.

methylglyoxal degradation VII
- H2O + NAD + 2-Oxopropanal -> 2 H+ + Pyruvate + NADH in the cytosol. Pyruvaldehyde:NAD+ oxidoreductase (EC 1.2.1.22), encoded by Rectum_out_p_ctg_gfa_seq_fa_len_circular_595368_596795.

L-rhamnose degradation II
- H2O + NAD + 2-Oxopropanal -> 2 H+ + Pyruvate + NADH in the cytosol. Pyruvaldehyde:NAD+ oxidoreductase (EC 1.2.1.22), encoded by Rectum_out_p_ctg_gfa_seq_fa_len_circular_595368_596795.
- H2O + NAD + L-Lactaldehyde -> 2 H+ + NADH + L-Lactate in the cytosol. (S)-lactaldehyde:NAD+ oxidoreductase (EC 1.2.1.21), encoded by Rectum_out_p_ctg_gfa_seq_fa_len_circular_595368_596795.

reductive monocarboxylic acid cycle
- Pyruvate + CoA -> Acetyl-CoA + Formate in the cytosol. Acetyl-CoA:formate C-acetyltransferase (EC 2.3.1.54), encoded by Rectum_out_p_ctg_gfa_seq_fa_len_circular_1410267_1412492.
- CoA + 2-Oxobutyrate -> Formate + Propionyl-CoA in the cytosol. propanoyl-CoA:formate C-propanoyltransferase (EC 2.3.1.54), encoded by Rectum_out_p_ctg_gfa_seq_fa_len_circular_1410267_1412492.

2-aminoethylphosphonate degradation I
- NAD + CoA + Acetaldehyde <-> H+ + NADH + Acetyl-CoA in the cytosol. acetaldehyde:NAD+ oxidoreductase (CoA-acetylating) (EC 1.2.1.10), encoded by Rectum_out_p_ctg_gfa_seq_fa_len_circular_1407756_1405198.
- NAD + CoA + Butanal <-> H+ + NADH + Butyryl-CoA in the cytosol. butanal:NAD+ oxidoreductase (CoA-acylating) (EC 1.2.1.57), encoded by Rectum_out_p_ctg_gfa_seq_fa_len_circular_1407801_1405201.

2-hydroxypenta-2,4-dienoate degradation
- NAD + CoA + Acetaldehyde <-> H+ + NADH + Acetyl-CoA in the cytosol. acetaldehyde:NAD+ oxidoreductase (CoA-acetylating) (EC 1.2.1.10), encoded by Rectum_out_p_ctg_gfa_seq_fa_len_circular_1407756_1405198.
- NAD + CoA + Butanal <-> H+ + NADH + Butyryl-CoA in the cytosol. butanal:NAD+ oxidoreductase (CoA-acylating) (EC 1.2.1.57), encoded by Rectum_out_p_ctg_gfa_seq_fa_len_circular_1407801_1405201.

L-threonine degradation IV
- NAD + CoA + Acetaldehyde <-> H+ + NADH + Acetyl-CoA in the cytosol. acetaldehyde:NAD+ oxidoreductase (CoA-acetylating) (EC 1.2.1.10), encoded by Rectum_out_p_ctg_gfa_seq_fa_len_circular_1407756_1405198.
- NAD + CoA + Butanal <-> H+ + NADH + Butyryl-CoA in the cytosol. butanal:NAD+ oxidoreductase (CoA-acylating) (EC 1.2.1.57), encoded by Rectum_out_p_ctg_gfa_seq_fa_len_circular_1407801_1405201.

triethylamine degradation
- NAD + CoA + Acetaldehyde <-> H+ + NADH + Acetyl-CoA in the cytosol. acetaldehyde:NAD+ oxidoreductase (CoA-acetylating) (EC 1.2.1.10), encoded by Rectum_out_p_ctg_gfa_seq_fa_len_circular_1407756_1405198.
- NAD + CoA + Butanal <-> H+ + NADH + Butyryl-CoA in the cytosol. butanal:NAD+ oxidoreductase (CoA-acylating) (EC 1.2.1.57), encoded by Rectum_out_p_ctg_gfa_seq_fa_len_circular_1407801_1405201.

2-deoxy-D-ribose degradation I
- NAD + CoA + Acetaldehyde <-> H+ + NADH + Acetyl-CoA in the cytosol. acetaldehyde:NAD+ oxidoreductase (CoA-acetylating) (EC 1.2.1.10), encoded by Rectum_out_p_ctg_gfa_seq_fa_len_circular_1407756_1405198.
- NAD + CoA + Butanal <-> H+ + NADH + Butyryl-CoA in the cytosol. butanal:NAD+ oxidoreductase (CoA-acylating) (EC 1.2.1.57), encoded by Rectum_out_p_ctg_gfa_seq_fa_len_circular_1407801_1405201.

sulfoacetaldehyde degradation IV
- NAD + CoA + Acetaldehyde <-> H+ + NADH + Acetyl-CoA in the cytosol. acetaldehyde:NAD+ oxidoreductase (CoA-acetylating) (EC 1.2.1.10), encoded by Rectum_out_p_ctg_gfa_seq_fa_len_circular_1407756_1405198.
- NAD + CoA + Butanal <-> H+ + NADH + Butyryl-CoA in the cytosol. butanal:NAD+ oxidoreductase (CoA-acylating) (EC 1.2.1.57), encoded by Rectum_out_p_ctg_gfa_seq_fa_len_circular_1407801_1405201.

L-lysine fermentation to acetate and butanoate
- Phosphate + Acetyl-CoA <-> CoA + Acetylphosphate in the cytosol. acetyl-CoA:phosphate acetyltransferase (EC 2.3.1.8), encoded by Rectum_out_p_ctg_gfa_seq_fa_len_circular_687720_688715.
- ATP + Acetate <-> ADP + Acetylphosphate in the cytosol. ATP:acetate phosphotransferase (EC 2.7.2.1), encoded by Rectum_out_p_ctg_gfa_seq_fa_len_circular_688730_689917 or Rectum_out_p_ctg_gfa_seq_fa_len_circular_690067_691245.

gallate degradation III (anaerobic)
- Phosphate + Acetyl-CoA <-> CoA + Acetylphosphate in the cytosol. acetyl-CoA:phosphate acetyltransferase (EC 2.3.1.8), encoded by Rectum_out_p_ctg_gfa_seq_fa_len_circular_687720_688715.
- ATP + Acetate <-> ADP + Acetylphosphate in the cytosol. ATP:acetate phosphotransferase (EC 2.7.2.1), encoded by Rectum_out_p_ctg_gfa_seq_fa_len_circular_688730_689917 or Rectum_out_p_ctg_gfa_seq_fa_len_circular_690067_691245.

acetate and ATP formation from acetyl-CoA I
- Phosphate + Acetyl-CoA <-> CoA + Acetylphosphate in the cytosol. acetyl-CoA:phosphate acetyltransferase (EC 2.3.1.8), encoded by Rectum_out_p_ctg_gfa_seq_fa_len_circular_687720_688715.
- ATP + Acetate <-> ADP + Acetylphosphate in the cytosol. ATP:acetate phosphotransferase (EC 2.7.2.1), encoded by Rectum_out_p_ctg_gfa_seq_fa_len_circular_688730_689917 or Rectum_out_p_ctg_gfa_seq_fa_len_circular_690067_691245.

sulfoacetaldehyde degradation I
- Phosphate + Acetyl-CoA <-> CoA + Acetylphosphate in the cytosol. acetyl-CoA:phosphate acetyltransferase (EC 2.3.1.8), encoded by Rectum_out_p_ctg_gfa_seq_fa_len_circular_687720_688715.

pyruvate fermentation to acetate II
- Phosphate + Acetyl-CoA <-> CoA + Acetylphosphate in the cytosol. acetyl-CoA:phosphate acetyltransferase (EC 2.3.1.8), encoded by Rectum_out_p_ctg_gfa_seq_fa_len_circular_687720_688715.
- ATP + Acetate <-> ADP + Acetylphosphate in the cytosol. ATP:acetate phosphotransferase (EC 2.7.2.1), encoded by Rectum_out_p_ctg_gfa_seq_fa_len_circular_688730_689917 or Rectum_out_p_ctg_gfa_seq_fa_len_circular_690067_691245.

sulfolactate degradation II
- Phosphate + Acetyl-CoA <-> CoA + Acetylphosphate in the cytosol. acetyl-CoA:phosphate acetyltransferase (EC 2.3.1.8), encoded by Rectum_out_p_ctg_gfa_seq_fa_len_circular_687720_688715.

lactate fermentation to acetate, CO2 and hydrogen (Desulfovibrionales)
- Phosphate + Acetyl-CoA <-> CoA + Acetylphosphate in the cytosol. acetyl-CoA:phosphate acetyltransferase (EC 2.3.1.8), encoded by Rectum_out_p_ctg_gfa_seq_fa_len_circular_687720_688715.
- ATP + Acetate <-> ADP + Acetylphosphate in the cytosol. ATP:acetate phosphotransferase (EC 2.7.2.1), encoded by Rectum_out_p_ctg_gfa_seq_fa_len_circular_688730_689917 or Rectum_out_p_ctg_gfa_seq_fa_len_circular_690067_691245.

ammonia assimilation cycle III
- H2O + L-Glutamine -> NH3 + L-Glutamate in the cytosol. L-Glutamine amidohydrolase (EC 3.5.1.38, 3.5.1.2), no gene assigned.
- H2O + D-Glutamine -> NH3 + D-Glutamate in the cytosol. D-Glutamine amidohydrolase (EC 3.5.1.38, 3.5.1.2), no gene assigned.

L-glutamine degradation I
- H2O + L-Glutamine -> NH3 + L-Glutamate in the cytosol. L-Glutamine amidohydrolase (EC 3.5.1.38, 3.5.1.2), no gene assigned.
- H2O + D-Glutamine -> NH3 + D-Glutamate in the cytosol. D-Glutamine amidohydrolase (EC 3.5.1.38, 3.5.1.2), no gene assigned.

L-glutamate biosynthesis I
- H2O + L-Glutamine -> NH3 + L-Glutamate in the cytosol. L-Glutamine amidohydrolase (EC 3.5.1.38, 3.5.1.2), no gene assigned.
- H2O + D-Glutamine -> NH3 + D-Glutamate in the cytosol. D-Glutamine amidohydrolase (EC 3.5.1.38, 3.5.1.2), no gene assigned.

trans-4-hydroxy-L-proline degradation II
- H2O + NADP + 2,5-Dioxopentanoate <-> 2 H+ + NADPH + 2-Oxoglutarate in the cytosol. 2,5-dioxopentanoate:NADP+ 5-oxidoreductase (EC 1.2.1.26), encoded by Rectum_out_p_ctg_gfa_seq_fa_len_circular_595350_596777.

L-arabinose degradation III
- H2O + NADP + 2,5-Dioxopentanoate <-> 2 H+ + NADPH + 2-Oxoglutarate in the cytosol. 2,5-dioxopentanoate:NADP+ 5-oxidoreductase (EC 1.2.1.26), encoded by Rectum_out_p_ctg_gfa_seq_fa_len_circular_595350_596777.

D-galacturonate degradation II
- H2O + NADP + 2,5-Dioxopentanoate <-> 2 H+ + NADPH + 2-Oxoglutarate in the cytosol. 2,5-dioxopentanoate:NADP+ 5-oxidoreductase (EC 1.2.1.26), encoded by Rectum_out_p_ctg_gfa_seq_fa_len_circular_595350_596777.

D-galactarate degradation II
- H2O + NADP + 2,5-Dioxopentanoate <-> 2 H+ + NADPH + 2-Oxoglutarate in the cytosol. 2,5-dioxopentanoate:NADP+ 5-oxidoreductase (EC 1.2.1.26), encoded by Rectum_out_p_ctg_gfa_seq_fa_len_circular_595350_596777.

D-glucarate degradation II
- H2O + NADP + 2,5-Dioxopentanoate <-> 2 H+ + NADPH + 2-Oxoglutarate in the cytosol. 2,5-dioxopentanoate:NADP+ 5-oxidoreductase (EC 1.2.1.26), encoded by Rectum_out_p_ctg_gfa_seq_fa_len_circular_595350_596777.

D-glucuronate degradation II
- H2O + NADP + 2,5-Dioxopentanoate <-> 2 H+ + NADPH + 2-Oxoglutarate in the cytosol. 2,5-dioxopentanoate:NADP+ 5-oxidoreductase (EC 1.2.1.26), encoded by Rectum_out_p_ctg_gfa_seq_fa_len_circular_595350_596777.

L-lyxonate degradation
- H2O + NADP + 2,5-Dioxopentanoate <-> 2 H+ + NADPH + 2-Oxoglutarate in the cytosol. 2,5-dioxopentanoate:NADP+ 5-oxidoreductase (EC 1.2.1.26), encoded by Rectum_out_p_ctg_gfa_seq_fa_len_circular_595350_596777.

D-xylose degradation V
- H2O + NADP + 2,5-Dioxopentanoate <-> 2 H+ + NADPH + 2-Oxoglutarate in the cytosol. 2,5-dioxopentanoate:NADP+ 5-oxidoreductase (EC 1.2.1.26), encoded by Rectum_out_p_ctg_gfa_seq_fa_len_circular_595350_596777.

oxalate degradation IV
- 2 H+ + O2 + Oxalate -> 2 CO2 + H2O2 in the cytosol. oxalate:oxygen oxidoreductase (EC 1.2.3.4), encoded by Rectum_out_p_ctg_gfa_seq_fa_len_circular_413713_415554.

UDP-alpha-D-glucuronate biosynthesis (from UDP-glucose)
- H2O + 2 NAD + UDP-glucose <-> 3 H+ + 2 NADH + UDPglucuronate in the cytosol. UDP-glucose:NAD+ 6-oxidoreductase (EC 1.1.1.22), encoded by Rectum_out_p_ctg_gfa_seq_fa_len_circular_792265_791102.

teichuronic acid biosynthesis (B. subtilis 168)
- H2O + 2 NAD + UDP-glucose <-> 3 H+ + 2 NADH + UDPglucuronate in the cytosol. UDP-glucose:NAD+ 6-oxidoreductase (EC 1.1.1.22), encoded by Rectum_out_p_ctg_gfa_seq_fa_len_circular_792265_791102.
- UDP-N-acetylglucosamine <-> UDP-N-acetyl-D-galactosamine in the cytosol. UDP-N-acetyl-D-glucosamine 4-epimerase (EC 5.1.3.2), encoded by Rectum_out_p_ctg_gfa_seq_fa_len_circular_1115946_1114948.

purine nucleobases degradation I (anaerobic)
- ATP + Acetate <-> ADP + Acetylphosphate in the cytosol. ATP:acetate phosphotransferase (EC 2.7.2.1), encoded by Rectum_out_p_ctg_gfa_seq_fa_len_circular_688730_689917 or Rectum_out_p_ctg_gfa_seq_fa_len_circular_690067_691245.
- H2O + 5-10-Methenyltetrahydrofolate <-> H+ + 10-Formyltetrahydrofolate in the cytosol. 5,10-Methenyltetrahydrofolate 5-hydrolase(decyclizing) (EC 3.5.4.9), encoded by Rectum_out_p_ctg_gfa_seq_fa_len_circular_288265_289104.

glycine degradation (Stickland reaction)
- ATP + Acetate <-> ADP + Acetylphosphate in the cytosol. ATP:acetate phosphotransferase (EC 2.7.2.1), encoded by Rectum_out_p_ctg_gfa_seq_fa_len_circular_688730_689917 or Rectum_out_p_ctg_gfa_seq_fa_len_circular_690067_691245.

glycine biosynthesis III
- L-Alanine + Glyoxalate -> Pyruvate + Glycine in the cytosol. L-Alanine:glyoxylate aminotransferase (EC 2.6.1.44), encoded by Rectum_out_p_ctg_gfa_seq_fa_len_circular_197565_198692.

L-alanine degradation I
- L-Alanine <-> D-Alanine in the cytosol. alanine racemase (EC 5.1.1.10, 5.1.1.1), encoded by Rectum_out_p_ctg_gfa_seq_fa_len_circular_1111676_1110612.

ansatrienin biosynthesis
- L-Alanine <-> D-Alanine in the cytosol. alanine racemase (EC 5.1.1.10, 5.1.1.1), encoded by Rectum_out_p_ctg_gfa_seq_fa_len_circular_1111676_1110612.

PWY-8072
- L-Alanine <-> D-Alanine in the cytosol. alanine racemase (EC 5.1.1.10, 5.1.1.1), encoded by Rectum_out_p_ctg_gfa_seq_fa_len_circular_1111676_1110612.

UDP-N-acetyl-D-galactosamine biosynthesis I
- UDP-N-acetylglucosamine <-> UDP-N-acetyl-D-galactosamine in the cytosol. UDP-N-acetyl-D-glucosamine 4-epimerase (EC 5.1.3.2), encoded by Rectum_out_p_ctg_gfa_seq_fa_len_circular_1115946_1114948.

L-homoserine biosynthesis
- ATP + L-Aspartate <-> ADP + 4-Phospho-L-aspartate in the cytosol. ATP:L-aspartate 4-phosphotransferase (EC 2.7.2.4), encoded by Rectum_out_p_ctg_gfa_seq_fa_len_circular_720894_721880.
- Phosphate + NADP + L-Aspartate4-semialdehyde <-> H+ + NADPH + 4-Phospho-L-aspartate in the cytosol. L-Aspartate-4-semialdehyde:NADP+ oxidoreductase (phosphorylating) (EC 1.2.1.11), encoded by Rectum_out_p_ctg_gfa_seq_fa_len_circular_1136286_1137251.

ectoine biosynthesis
- ATP + L-Aspartate <-> ADP + 4-Phospho-L-aspartate in the cytosol. ATP:L-aspartate 4-phosphotransferase (EC 2.7.2.4), encoded by Rectum_out_p_ctg_gfa_seq_fa_len_circular_720894_721880.
- Phosphate + NADP + L-Aspartate4-semialdehyde <-> H+ + NADPH + 4-Phospho-L-aspartate in the cytosol. L-Aspartate-4-semialdehyde:NADP+ oxidoreductase (phosphorylating) (EC 1.2.1.11), encoded by Rectum_out_p_ctg_gfa_seq_fa_len_circular_1136286_1137251.

spermidine biosynthesis II
- ATP + L-Aspartate <-> ADP + 4-Phospho-L-aspartate in the cytosol. ATP:L-aspartate 4-phosphotransferase (EC 2.7.2.4), encoded by Rectum_out_p_ctg_gfa_seq_fa_len_circular_720894_721880.
- Phosphate + NADP + L-Aspartate4-semialdehyde <-> H+ + NADPH + 4-Phospho-L-aspartate in the cytosol. L-Aspartate-4-semialdehyde:NADP+ oxidoreductase (phosphorylating) (EC 1.2.1.11), encoded by Rectum_out_p_ctg_gfa_seq_fa_len_circular_1136286_1137251.

norspermidine biosynthesis
- ATP + L-Aspartate <-> ADP + 4-Phospho-L-aspartate in the cytosol. ATP:L-aspartate 4-phosphotransferase (EC 2.7.2.4), encoded by Rectum_out_p_ctg_gfa_seq_fa_len_circular_720894_721880.
- Phosphate + NADP + L-Aspartate4-semialdehyde <-> H+ + NADPH + 4-Phospho-L-aspartate in the cytosol. L-Aspartate-4-semialdehyde:NADP+ oxidoreductase (phosphorylating) (EC 1.2.1.11), encoded by Rectum_out_p_ctg_gfa_seq_fa_len_circular_1136286_1137251.

grixazone biosynthesis
- ATP + L-Aspartate <-> ADP + 4-Phospho-L-aspartate in the cytosol. ATP:L-aspartate 4-phosphotransferase (EC 2.7.2.4), encoded by Rectum_out_p_ctg_gfa_seq_fa_len_circular_720894_721880.
- Phosphate + NADP + L-Aspartate4-semialdehyde <-> H+ + NADPH + 4-Phospho-L-aspartate in the cytosol. L-Aspartate-4-semialdehyde:NADP+ oxidoreductase (phosphorylating) (EC 1.2.1.11), encoded by Rectum_out_p_ctg_gfa_seq_fa_len_circular_1136286_1137251.

L-methionine biosynthesis IV
- ATP + L-Aspartate <-> ADP + 4-Phospho-L-aspartate in the cytosol. ATP:L-aspartate 4-phosphotransferase (EC 2.7.2.4), encoded by Rectum_out_p_ctg_gfa_seq_fa_len_circular_720894_721880.
- Phosphate + NADP + L-Aspartate4-semialdehyde <-> H+ + NADPH + 4-Phospho-L-aspartate in the cytosol. L-Aspartate-4-semialdehyde:NADP+ oxidoreductase (phosphorylating) (EC 1.2.1.11), encoded by Rectum_out_p_ctg_gfa_seq_fa_len_circular_1136286_1137251.

platensimycin biosynthesis
- ATP + L-Aspartate <-> ADP + 4-Phospho-L-aspartate in the cytosol. ATP:L-aspartate 4-phosphotransferase (EC 2.7.2.4), encoded by Rectum_out_p_ctg_gfa_seq_fa_len_circular_720894_721880.
- Phosphate + NADP + L-Aspartate4-semialdehyde <-> H+ + NADPH + 4-Phospho-L-aspartate in the cytosol. L-Aspartate-4-semialdehyde:NADP+ oxidoreductase (phosphorylating) (EC 1.2.1.11), encoded by Rectum_out_p_ctg_gfa_seq_fa_len_circular_1136286_1137251.

cremeomycin biosynthesis
- ATP + L-Aspartate <-> ADP + 4-Phospho-L-aspartate in the cytosol. ATP:L-aspartate 4-phosphotransferase (EC 2.7.2.4), encoded by Rectum_out_p_ctg_gfa_seq_fa_len_circular_720894_721880.
- Phosphate + NADP + L-Aspartate4-semialdehyde <-> H+ + NADPH + 4-Phospho-L-aspartate in the cytosol. L-Aspartate-4-semialdehyde:NADP+ oxidoreductase (phosphorylating) (EC 1.2.1.11), encoded by Rectum_out_p_ctg_gfa_seq_fa_len_circular_1136286_1137251.

PWY-6559-2
- ATP + L-Aspartate <-> ADP + 4-Phospho-L-aspartate in the cytosol. ATP:L-aspartate 4-phosphotransferase (EC 2.7.2.4), encoded by Rectum_out_p_ctg_gfa_seq_fa_len_circular_720894_721880.
- Phosphate + NADP + L-Aspartate4-semialdehyde <-> H+ + NADPH + 4-Phospho-L-aspartate in the cytosol. L-Aspartate-4-semialdehyde:NADP+ oxidoreductase (phosphorylating) (EC 1.2.1.11), encoded by Rectum_out_p_ctg_gfa_seq_fa_len_circular_1136286_1137251.

THRBIOSYN-GS
- ATP + L-Aspartate <-> ADP + 4-Phospho-L-aspartate in the cytosol. ATP:L-aspartate 4-phosphotransferase (EC 2.7.2.4), encoded by Rectum_out_p_ctg_gfa_seq_fa_len_circular_720894_721880.
- Phosphate + NADP + L-Aspartate4-semialdehyde <-> H+ + NADPH + 4-Phospho-L-aspartate in the cytosol. L-Aspartate-4-semialdehyde:NADP+ oxidoreductase (phosphorylating) (EC 1.2.1.11), encoded by Rectum_out_p_ctg_gfa_seq_fa_len_circular_1136286_1137251.

L-asparagine biosynthesis I
- ATP + NH3 + L-Aspartate -> PPi + 2 H+ + AMP + L-Asparagine in the cytosol. L-Aspartate:ammonia ligase (AMP-forming) (EC 6.3.5.4), encoded by Rectum_out_p_ctg_gfa_seq_fa_len_circular_814916_816691.
- H2O + ATP + L-Glutamine + L-Aspartate -> PPi + 2 H+ + AMP + L-Glutamate + L-Asparagine in the cytosol. L-aspartate:L-glutamine amido-ligase (AMP-forming) (EC 6.3.5.4), encoded by Rectum_out_p_ctg_gfa_seq_fa_len_circular_814916_816691.

L-asparagine biosynthesis II
- ATP + NH3 + L-Aspartate -> PPi + 2 H+ + AMP + L-Asparagine in the cytosol. L-Aspartate:ammonia ligase (AMP-forming) (EC 6.3.5.4), encoded by Rectum_out_p_ctg_gfa_seq_fa_len_circular_814916_816691.

CMP phosphorylation
- H+ + ATP + CMP -> ADP + CDP in the cytosol. ATP:CMP phosphotransferase (EC 2.7.4.22, 2.7.4.14, 2.7.4.5), encoded by Rectum_out_p_ctg_gfa_seq_fa_len_circular_1311500_1310811 or Rectum_out_p_ctg_gfa_seq_fa_len_circular_431893_432519.
- H+ + ATP + dCMP <-> ADP + dCDP in the cytosol. ATP:dCMP phosphotransferase (EC 2.7.4.22, 2.7.4.14, 2.7.4.5), encoded by Rectum_out_p_ctg_gfa_seq_fa_len_circular_1311500_1310811 or Rectum_out_p_ctg_gfa_seq_fa_len_circular_431893_432519.

L-alanine degradation II (to D-lactate)
- NAD + D-Lactate <-> H+ + Pyruvate + NADH in the cytosol. (R)-Lactate:NAD+ oxidoreductase (EC 1.1.1.28), encoded by Rectum_out_p_ctg_gfa_seq_fa_len_circular_532582_533565.

vancomycin resistance I
- NAD + D-Lactate <-> H+ + Pyruvate + NADH in the cytosol. (R)-Lactate:NAD+ oxidoreductase (EC 1.1.1.28), encoded by Rectum_out_p_ctg_gfa_seq_fa_len_circular_532582_533565.
- H2O + Ala-Ala -> 2 D-Alanine in the cytosol. D-Ala-D-Ala dipeptidase (EC 3.4.13.22), no gene assigned.

PWY-8274
- NAD + D-Lactate <-> H+ + Pyruvate + NADH in the cytosol. (R)-Lactate:NAD+ oxidoreductase (EC 1.1.1.28), encoded by Rectum_out_p_ctg_gfa_seq_fa_len_circular_532582_533565.

1,2-dichloroethane degradation
- H2O + Acetaldehyde + NADP -> 2 H+ + Acetate + NADPH in the cytosol. Acetaldehyde:NADP+ oxidoreductase (EC 1.2.1.5), encoded by Rectum_out_p_ctg_gfa_seq_fa_len_circular_595344_596777.
- H2O + NADP + 6-Oxohexanoate <-> 2 H+ + NADPH + Adipate in the cytosol. 6-Oxohexanoate:NADP oxidoreductase (EC 1.2.1.63), encoded by Rectum_out_p_ctg_gfa_seq_fa_len_circular_595359_596792.

L-carnitine degradation III
- H2O + Acetaldehyde + NADP -> 2 H+ + Acetate + NADPH in the cytosol. Acetaldehyde:NADP+ oxidoreductase (EC 1.2.1.5), encoded by Rectum_out_p_ctg_gfa_seq_fa_len_circular_595344_596777.
- H2O + NADP + 6-Oxohexanoate <-> 2 H+ + NADPH + Adipate in the cytosol. 6-Oxohexanoate:NADP oxidoreductase (EC 1.2.1.63), encoded by Rectum_out_p_ctg_gfa_seq_fa_len_circular_595359_596792.

4-aminobutanoate degradation I
- H2O + NAD + 4-Oxobutanoate -> 2 H+ + NADH + Succinate in the cytosol. Succinate-semialdehyde:NAD+ oxidoreductase (EC 1.2.1.24), encoded by Rectum_out_p_ctg_gfa_seq_fa_len_circular_595368_596735.

N-methylpyrrolidone degradation
- H2O + NAD + 4-Oxobutanoate -> 2 H+ + NADH + Succinate in the cytosol. Succinate-semialdehyde:NAD+ oxidoreductase (EC 1.2.1.24), encoded by Rectum_out_p_ctg_gfa_seq_fa_len_circular_595368_596735.

4-hydroxyphenylacetate degradation
- H2O + NADP + 4-Oxobutanoate -> 2 H+ + NADPH + Succinate in the cytosol. Succinate-semialdehyde:NADP+ oxidoreductase (EC 1.2.1.79), encoded by Rectum_out_p_ctg_gfa_seq_fa_len_circular_595368_596735.
- H2O + NAD + 5-Carboxymethyl-2-hydroxymuconic semialdehyde <-> 2 H+ + NADH + 5-Carboxymethyl-2-hydroxymuconate in the cytosol. 5-carboxymethyl-2-hydroxymuconic-semialdehyde:NAD+ oxidoreductase (EC 1.2.1.60), encoded by Rectum_out_p_ctg_gfa_seq_fa_len_circular_595368_596735.

TCA cycle IV (2-oxoglutarate decarboxylase)
- H2O + NADP + 4-Oxobutanoate -> 2 H+ + NADPH + Succinate in the cytosol. Succinate-semialdehyde:NADP+ oxidoreductase (EC 1.2.1.79), encoded by Rectum_out_p_ctg_gfa_seq_fa_len_circular_595368_596735.

nicotine degradation I (pyridine pathway)
- H2O + NADP + 4-Oxobutanoate -> 2 H+ + NADPH + Succinate in the cytosol. Succinate-semialdehyde:NADP+ oxidoreductase (EC 1.2.1.79), encoded by Rectum_out_p_ctg_gfa_seq_fa_len_circular_595368_596735.

4-aminobutanoate degradation II
- H2O + NADP + 4-Oxobutanoate -> 2 H+ + NADPH + Succinate in the cytosol. Succinate-semialdehyde:NADP+ oxidoreductase (EC 1.2.1.79), encoded by Rectum_out_p_ctg_gfa_seq_fa_len_circular_595368_596735.

nicotine degradation II (pyrrolidine pathway)
- H2O + NADP + 4-Oxobutanoate -> 2 H+ + NADPH + Succinate in the cytosol. Succinate-semialdehyde:NADP+ oxidoreductase (EC 1.2.1.79), encoded by Rectum_out_p_ctg_gfa_seq_fa_len_circular_595368_596735.

jadomycin biosynthesis
- ATP + Acetyl-CoA + H2CO3 -> Phosphate + H+ + ADP + Malonyl-CoA in the cytosol. Acetyl-CoA:carbon-dioxide ligase (ADP-forming) (EC 6.4.1.2), encoded by Rectum_out_p_ctg_gfa_seq_fa_len_circular_966812_966036 and Rectum_out_p_ctg_gfa_seq_fa_len_circular_967677_966862.

CDP-diacylglycerol biosynthesis II
- H+ + NADH + Glycerone-phosphate -> NAD + Glycerol-3-phosphate in the cytosol. sn-Glycerol-3-phosphate:NAD+ 2-oxidoreductase (EC 1.1.1.94), encoded by Rectum_out_p_ctg_gfa_seq_fa_len_circular_580674_581654.
- H+ + NADPH + Glycerone-phosphate -> NADP + Glycerol-3-phosphate in the cytosol. sn-Glycerol-3-phosphate:NADP+ 2-oxidoreductase (EC 1.1.1.94), encoded by Rectum_out_p_ctg_gfa_seq_fa_len_circular_580674_581654.

CDP-diacylglycerol biosynthesis I
- H+ + NADH + Glycerone-phosphate -> NAD + Glycerol-3-phosphate in the cytosol. sn-Glycerol-3-phosphate:NAD+ 2-oxidoreductase (EC 1.1.1.94), encoded by Rectum_out_p_ctg_gfa_seq_fa_len_circular_580674_581654.
- H+ + NADPH + Glycerone-phosphate -> NADP + Glycerol-3-phosphate in the cytosol. sn-Glycerol-3-phosphate:NADP+ 2-oxidoreductase (EC 1.1.1.94), encoded by Rectum_out_p_ctg_gfa_seq_fa_len_circular_580674_581654.

CDP-diacylglycerol biosynthesis III
- H+ + NADH + Glycerone-phosphate -> NAD + Glycerol-3-phosphate in the cytosol. sn-Glycerol-3-phosphate:NAD+ 2-oxidoreductase (EC 1.1.1.94), encoded by Rectum_out_p_ctg_gfa_seq_fa_len_circular_580674_581654.
- H+ + NADPH + Glycerone-phosphate -> NADP + Glycerol-3-phosphate in the cytosol. sn-Glycerol-3-phosphate:NADP+ 2-oxidoreductase (EC 1.1.1.94), encoded by Rectum_out_p_ctg_gfa_seq_fa_len_circular_580674_581654.

L-threonine degradation I
- Phosphate + Propionyl-CoA <-> CoA + Propionyl phosphate in the cytosol. propanoyl-CoA:phosphate propanoyltransferase (EC 2.3.1.222), encoded by Rectum_out_p_ctg_gfa_seq_fa_len_circular_687720_688715.
- H+ + ATP + Isobutyrate <-> ADP + 2-Methylpropionyl phosphate in the cytosol. ATP:branched-chain-fatty-acid 1-phosphotransferase (EC 2.7.2.7, 2.7.2.1, 2.7.2.15, 2.7.2.14), encoded by Rectum_out_p_ctg_gfa_seq_fa_len_circular_688730_689917 or Rectum_out_p_ctg_gfa_seq_fa_len_circular_690070_691251.

folate polyglutamylation
- ATP + Formate + Tetrahydrofolate -> Phosphate + ADP + 10-Formyltetrahydrofolate in the cytosol. Formate:tetrahydrofolate ligase (ADP-forming) (EC 6.3.4.3), encoded by Rectum_out_p_ctg_gfa_seq_fa_len_circular_980239_978584.